Aminoacyl-tRNA biosynthesis in Liberibacter crescens (strain BT-1)
Subsystem of Path2Models BMID000000142436, a genome-scale metabolic model of Liberibacter crescens (strain BT-1). It holds 22 reactions and 25 genes.
The model assigns no subsystems; reactions are grouped by the KEGG pathway of their KEGG reaction, so a group may be only a fragment of its pathway. Arrows are two-way because the pipeline did not curate directions.

- (6S)-5,6,7,8-tetrahydrofolate + N-formylmethionyl-tRNA(fMet) <=> 10-formyltetrahydrofolate(2-) + Met-tRNA(Met) in the intracellular. 10-Formyltetrahydrofolate:L-methionyl-tRNA N-formyltransferase (EC 2.1.2.9), encoded by B488_13310.
- H(+) + diphosphate(3-) + AMP + Met-tRNA(Met) <=> ATP + L-methionine zwitterion + tRNA(Met) in the intracellular. L-Methionine:tRNAMet ligase (AMP-forming) (EC 6.1.1.10), encoded by B488_08000.
- H(+) + ATP + L-cysteine zwitterion + tRNA(Cys) <=> diphosphate(3-) + AMP + L-cysteinyl-tRNA(Cys) in the intracellular. L-Cysteine:tRNA(Cys) ligase (AMP-forming) (EC 6.1.1.16), encoded by B488_03110.
- ATP + L-glutamate + tRNA(Glu) <=> diphosphate(3-) + AMP + L-glutamyl-tRNA(Glu) in the intracellular. L-glutamate:tRNA(Glu) ligase (AMP-forming) (EC 6.1.1.17, 6.1.1.24), encoded by B488_06410.
- H2O + ATP + L-glutamine zwitterion + L-glutamyl-tRNA(Glu) <=> 2 H(+) + ADP + L-glutamate + Gln-tRNA(Gln) + phosphate in the intracellular. Glu-tRNA(Gln):L-glutamine amido-ligase(ADP-forming) (EC 6.3.5.7), encoded by B488_09770 or B488_09780 or B488_09790.
- H2O + ATP + L-glutamine zwitterion + L-aspartyl-tRNA(Asn) <=> 2 H(+) + ADP + L-glutamate + Asn-tRNA(Asn) + phosphate in the intracellular. Asp-tRNA(Asn):L-glutamine amido-ligase (ADP-forming) (EC 6.3.5.6), encoded by B488_09770 or B488_09780 or B488_09790.
- H(+) + diphosphate(3-) + AMP + L-isoleucyl-tRNA(Ile) <=> L-isoleucine zwitterion + ATP + tRNA(Ile) in the intracellular. L-Isoleucine:tRNA(Ile) ligase (AMP-forming) (EC 6.1.1.5), encoded by B488_01240.
- H(+) + diphosphate(3-) + AMP + L-histidyl-tRNA(His) <=> L-histidine zwitterion + ATP + tRNA(His) in the intracellular. L-Histidine:tRNA(His) ligase (AMP-forming) (EC 6.1.1.21), encoded by B488_09890.
- H(+) + diphosphate(3-) + AMP + L-phenylalanyl-tRNA(Phe) <=> ATP + tRNA(Phe) + L-phenylalanine in the intracellular. L-Phenylalanine:tRNA(Ala) ligase (AMP-forming) (EC 6.1.1.20), encoded by B488_10630 or B488_10640.
- 2 H(+) + diphosphate(3-) + AMP + Arg-tRNA(Arg) <=> ATP + L-argininium(1+) + tRNA(Arg) in the intracellular. L-Arginine:tRNA(Arg) ligase (AMP-forming) (EC 6.1.1.19), encoded by B488_09630.
- H(+) + diphosphate(3-) + AMP + glycyl-tRNA(Gly) <=> glycine + ATP + tRNA(Gly) in the intracellular. glycine:tRNA(Gly) ligase (AMP-forming) (EC 6.1.1.14), encoded by B488_00660 or B488_08160.
- ATP + L-aspartate(1-) + tRNA(Asp) <=> diphosphate(3-) + AMP + L-aspartyl-tRNA(Asn) in the intracellular. L-Aspartate:tRNA(Asp) ligase (AMP-forming) (EC 6.1.1.12, 6.1.1.23), encoded by B488_01700.
- H(+) + diphosphate(3-) + AMP + L-seryl-tRNA(Ser) <=> ATP + L-serine + tRNA(Ser) in the intracellular. L-Serine:tRNA(Ser) ligase (AMP-forming) (EC 6.1.1.11), encoded by B488_11110.
- H(+) + ATP + L-serine + tRNA(Sec) <=> diphosphate(3-) + AMP + L-seryl-tRNA(Sec) in the intracellular. L-serine:tRNASec ligase (AMP-forming) (EC 6.1.1.11), encoded by B488_11110.
- H(+) + diphosphate(3-) + AMP + L-valyl-tRNA(Val) <=> L-valine zwitterion + ATP + tRNA(Val) in the intracellular. L-Valine:tRNAVal ligase (AMP-forming) (EC 6.1.1.9), encoded by B488_09680.
- H(+) + diphosphate(3-) + AMP + Ala-tRNA(Ala) <=> ATP + L-alanine zwitterion + tRNA(Ala) in the intracellular. L-Alanine:tRNA(Ala) ligase (AMP-forming) (EC 6.1.1.7), encoded by B488_04520.
- H(+) + ATP + L-lysinium(1+) + MNXM95609 <=> diphosphate(3-) + AMP + L-lysyl-tRNA(Lys) in the intracellular. L-Lysine:tRNALys ligase (AMP-forming) (EC 6.1.1.6), encoded by B488_06150 or B488_06400.
- H(+) + diphosphate(3-) + AMP + Leu-tRNA(Leu) <=> L-leucine zwitterion + ATP + tRNA(Leu) in the intracellular. L-Leucine:tRNA(Leu) ligase (AMP-forming) (EC 6.1.1.4), encoded by B488_00070.
- H(+) + diphosphate(3-) + AMP + L-threonyl-tRNA(Thr) <=> L-threonine zwitterion + ATP + tRNA(Thr) in the intracellular. L-Threonine:tRNA(Thr) ligase (AMP-forming) (EC 6.1.1.3), encoded by B488_06460.
- H(+) + diphosphate(3-) + AMP + L-tryptophyl-tRNA(Trp) <=> ATP + tRNA(Trp) + L-tryptophan zwitterion in the intracellular. L-Tryptophan -tRNA(Trp) ligase (AMP-forming) (EC 6.1.1.2), encoded by B488_00210.
- H(+) + diphosphate(3-) + AMP + L-tyrosyl-tRNA(Tyr) <=> ATP + L-tyrosine zwitterion + tRNA(Tyr) in the intracellular. L-Tyrosine:tRNA(Tyr) ligase (AMP-forming) (EC 6.1.1.1), encoded by B488_05700.
- H(+) + diphosphate(3-) + AMP + L-prolyl-tRNA(Pro) <=> L-proline + ATP + tRNA(Pro) in the intracellular. L-proline:tRNA(Pro) ligase (AMP-forming) (EC 6.1.1.15), encoded by B488_02730.

Genes: B488_13310, B488_06410, B488_01240, B488_09890, B488_10630, B488_10640, B488_09630, B488_03110, B488_00660, B488_08160, B488_01700, B488_11110, B488_08000, B488_09680, B488_04520, B488_06150, B488_06400, B488_00070, B488_06460, B488_00210, B488_05700, B488_02730, B488_09770, B488_09780, B488_09790